Glycolysis / Gluconeogenesis in Streptococcus sanguinis SK36
Subsystem of EMBL GEMs Streptococcus sanguinis SK36, a genome-scale metabolic model of Streptococcus sanguinis SK36. It holds 20 reactions and 28 genes.
The model file names no subsystems; reactions are grouped by the subsystem or pathway that their identifiers have in BiGG, VMH, KEGG or MetaCyc, so a group may be only a fragment of its pathway.

- Ethanol + Nicotinamide adenine dinucleotide phosphate <=> Acetaldehyde + H+ + Nicotinamide adenine dinucleotide phosphate - reduced in the cytosol. Alcohol dehydrogenase (ethanol, NADP) (EC 1.1.1.1, 1.1.1.184, 1.1.1.2), encoded by YP_001034894.1.
- D-Glycerate 2-phosphate <=> H2O + Phosphoenolpyruvate in the cytosol. Enolase (EC 4.2.1.11), encoded by YP_001034862.1.
- ADP + H+ + Phosphoenolpyruvate => ATP + Pyruvate in the cytosol. Pyruvate kinase (EC 2.7.1.40), encoded by YP_001034825.1.
- L-Lactate + Nicotinamide adenine dinucleotide <=> H+ + Nicotinamide adenine dinucleotide - reduced + Pyruvate in the cytosol. L-lactate dehydrogenase (EC 1.1.1.27), encoded by YP_001035175.1.
- ATP + H2O + Pyruvate => AMP + 2 H+ + Phosphoenolpyruvate + Phosphate in the cytosol. Phosphoenolpyruvate synthase (EC 2.7.9.2), encoded by YP_001034978.1 or YP_001034982.1.
- D-Glycerate 2-phosphate <=> 3-Phospho-D-glycerate in the cytosol. Phosphoglycerate mutase (EC 5.4.2.12), encoded by YP_001034675.1 or YP_001035032.1 or YP_001035471.1 or YP_001035935.1.
- 3-Phospho-D-glycerate + ATP <=> 3-Phospho-D-glyceroyl phosphate + ADP in the cytosol. Phosphoglycerate kinase (EC 2.7.2.3), encoded by YP_001034309.1.
- Glyceraldehyde 3-phosphate + Nicotinamide adenine dinucleotide + Phosphate <=> 3-Phospho-D-glyceroyl phosphate + H+ + Nicotinamide adenine dinucleotide - reduced in the cytosol. Glyceraldehyde-3-phosphate dehydrogenase (EC 1.2.1.59), encoded by YP_001036026.1.
- D-Fructose 1,6-bisphosphate <=> Dihydroxyacetone phosphate + Glyceraldehyde 3-phosphate in the cytosol. Fructose-bisphosphate aldolase (EC 4.1.2.13), encoded by YP_001035913.1.
- Dihydroxyacetone phosphate <=> Glyceraldehyde 3-phosphate in the cytosol. Triose-phosphate isomerase (EC 5.3.1.1), encoded by YP_001034835.1.
- D-Fructose 1,6-bisphosphate + H2O => D-Fructose 6-phosphate + Phosphate in the cytosol. Fructose-bisphosphatase (EC 3.1.3.11), encoded by YP_001035020.1.
- ATP + D-Fructose 6-phosphate => ADP + D-Fructose 1,6-bisphosphate + H+ in the cytosol. Phosphofructokinase (EC 2.7.1.11), encoded by YP_001034824.1.
- D-Glucose 6-phosphate <=> D-Fructose 6-phosphate in the cytosol. Glucose-6-phosphate isomerase (EC 5.3.1.9), encoded by YP_001036098.1.
- D-Glucose 6-phosphate + H2O => D-Glucose + Phosphate in the cytosol. Glucose-6-phosphate phosphatase (EC 3.1.3.9), encoded by YP_001035499.1.
- ATP + D-Glucose => ADP + D-Glucose 6-phosphate + H+ in the cytosol. Hexokinase (D-glucose:ATP) (EC 2.7.1.2), encoded by YP_001034093.1 or YP_001034276.1 or YP_001035053.1.
- Glycogen => Branching glycogen in the cytosol. 1,4-alpha-glucan branching enzyme (glycogen -> bglycogen) (EC 2.4.1.18), encoded by YP_001034756.1.
- Branching glycogen + Phosphate => D-Glucose 1-phosphate in the cytosol. Glycogen phosphorylase (EC 2.4.1.1), encoded by YP_001036177.1.
- ATP + D-Glucose 1-phosphate + H+ => ADPglucose + Diphosphate in the cytosol. Glucose-1-phosphate adenylyltransferase (EC 2.7.7.27), encoded by YP_001034757.1 or YP_001034758.1 or YP_001036086.1.
- ADPglucose => ADP + Glycogen + H+ in the cytosol. Glycogen synthase (ADPGlc) (EC 2.4.1.21), encoded by YP_001034759.1.
- Glycogen + Phosphate => D-Glucose 1-phosphate in the cytosol. Glycogen phosphorylase, encoded by YP_001034756.1 or YP_001034760.1 or YP_001036177.1.

Genes: YP_001034894.1, YP_001034862.1, YP_001035913.1, YP_001035020.1, YP_001035499.1, YP_001036026.1, YP_001034756.1, YP_001034760.1, YP_001036177.1, YP_001034759.1, YP_001034757.1, YP_001034758.1, YP_001036086.1, YP_001034093.1, YP_001034276.1, YP_001035053.1, YP_001035175.1, YP_001034824.1, YP_001036098.1, YP_001034309.1, YP_001034675.1, YP_001035032.1, YP_001035471.1, YP_001035935.1, YP_001034978.1, YP_001034982.1, YP_001034825.1, YP_001034835.1